Phenylobacterium-zucineum (paromita98/RECONSTRUCTION-OF-GENOME-SCALE-METABOLIC-MODEL): partial TCA cycle (obligate autotrophs)
Organism: Phenylobacterium zucineum
27 reactions and 7 genes.

1. phosphate:oxaloacetate carboxy-lyase (adding phosphate;phosphoenolpyruvate-forming), EC 4.1.1.31
   CO2 + H2O + Phosphoenolpyruvate => H+ + Phosphate + Oxaloacetate  (cytosol)
   Genes: NC_011143_1_104221_106860 or NC_011144_1_1323827_1326484

2. acetyl-CoA:oxaloacetate C-acetyltransferase (thioester-hydrolysing), EC 2.3.3.3, 2.3.3.16, 2.3.3.1, 4.1.3.7
   H2O + Acetyl-CoA + Oxaloacetate => H+ + CoA + Citrate  (cytosol)

3. citrate hydroxymutase, EC 4.2.1.3, 4.2.1.4
   Citrate <=> Isocitrate  (cytosol)

4. Isocitrate:NADP+ oxidoreductase (decarboxylating), EC 1.1.1.42
   NADP + Isocitrate => CO2 + 2-Oxoglutarate + NADPH  (cytosol)
   Genes: NC_011144_1_1098777_1097584

5. Isocitrate:NADP+ oxidoreductase (decarboxylating), EC 1.1.1.42
   NADP + Isocitrate <=> H+ + NADPH + Oxalosuccinate  (cytosol)
   Genes: NC_011144_1_1098777_1097584

6. oxalosuccinate carboxy-lyase (2-oxoglutarate-forming), EC 1.1.1.42
   H+ + Oxalosuccinate => CO2 + 2-Oxoglutarate  (cytosol)
   Genes: NC_011144_1_1098777_1097584

7. Isocitrate:NADP+ oxidoreductase, EC 1.1.1.42
   NADP + D-threo-Isocitric acid <=> H+ + NADPH + Oxalosuccinate  (cytosol)
   Genes: NC_011144_1_1098777_1097584

8. Isocitrate:NADP+ oxidoreductase, EC 1.1.1.42
   NADP + D-erythro-Isocitric acid <=> H+ + NADPH + Oxalosuccinate  (cytosol)
   Genes: NC_011144_1_1098777_1097584

9. isocitrate hydro-lyase (cis-aconitate-forming), EC 4.2.1.3, 4.2.1.4
   Isocitrate <=> H2O + cis-Aconitate  (cytosol)

10. citrate hydro-lyase (cis-aconitate-forming), EC 4.2.1.3, 4.2.1.4
   Citrate <=> H2O + cis-Aconitate  (cytosol)

11. isocitrate hydro-lyase (cis-aconitate-forming), EC 4.2.1.3, 4.2.1.4
   D-threo-Isocitric acid <=> H2O + cis-Aconitate  (cytosol)

12. isocitrate hydro-lyase (cis-aconitate-forming), EC 4.2.1.3, 4.2.1.4
   D-erythro-Isocitric acid <=> H2O + cis-Aconitate  (cytosol)

13. citrate hydroxymutase, EC 4.2.1.3, 4.2.1.4
   Citrate <=> D-threo-Isocitric acid  (cytosol)

14. Isocitrate:NADP+ oxidoreductase (decarboxylating), EC 1.1.1.42
   NADP + D-threo-Isocitric acid => CO2 + 2-Oxoglutarate + NADPH  (cytosol)
   Genes: NC_011144_1_1098777_1097584

15. citrate hydroxymutase, EC 4.2.1.3, 4.2.1.4
   Citrate <=> D-erythro-Isocitric acid  (cytosol)

16. Isocitrate:NADP+ oxidoreductase (decarboxylating), EC 1.1.1.42
   NADP + D-erythro-Isocitric acid => CO2 + 2-Oxoglutarate + NADPH  (cytosol)
   Genes: NC_011144_1_1098777_1097584

17. (S)-Malate:oxygen oxidoreductase, EC 1.1.5.4, 1.1.3.3
   O2 + L-Malate => H2O2 + Oxaloacetate  (cytosol)

18. (S)-malate hydro-lyase (fumarate-forming), EC 4.2.1.2
   L-Malate <=> H2O + Fumarate  (cytosol)
   Genes: NC_011143_1_83157_81904 or NC_011144_1_864980_863595

19. fumarate reductase, EC 1.3.5.1
   Fumarate + Menaquinol 8 => Succinate + Menaquinone 8  (cytosol)
   Genes: NC_011144_1_209080_210864 or NC_011144_1_210980_211666

20. fumarate reductase complex (i.e. FRD, involved in anaerobic respiration, repressed in aerobic respiration), EC 1.3.5.1
   Succinate + Ubiquinone-8 => Fumarate + Ubiquinol-8  (cytosol)
   Genes: NC_011144_1_209080_210864 or NC_011144_1_210980_211666

21. fumarate reductase, EC 1.3.5.1
   Fumarate + 2-Demethylmenaquinol 8 => Succinate + 2-Demethylmenaquinone 8  (cytosol)
   Genes: NC_011144_1_209080_210864 or NC_011144_1_210980_211666

22. Succinic dehydrogenase, EC 1.3.5.1
   Succinate + Ubiquinone-6 => Fumarate + Ubiquinol-6  (cytosol)
   Genes: NC_011144_1_209080_210864 or NC_011144_1_210980_211666

23. succinate dehydrogenase (menaquinol 7:0 proton), EC 1.3.5.1
   Fumarate [cytosol] + mql7 [extracellular space] <=> Succinate [cytosol] + Menaquinone 7 [extracellular space]
   Genes: NC_011144_1_209080_210864 or NC_011144_1_210980_211666

24. succinate dehydrogenase (methylmenaquinol 7: 0proton), EC 1.3.5.1
   Fumarate [cytosol] + methymenaquinol 7 [extracellular space] => Succinate [cytosol] + methylmenaquinone 7 [extracellular space]
   Genes: NC_011144_1_209080_210864 or NC_011144_1_210980_211666

25. Malate dehydrogenase (menaquinone 8 as acceptor), EC 1.1.5.4, 1.1.3.3
   L-Malate + Menaquinone 8 => Oxaloacetate + Menaquinol 8  (cytosol)

26. FAD-dependent malate dehydrogenase, EC 1.1.5.4, 1.1.3.3
   L-Malate + Ubiquinone-8 => Oxaloacetate + Ubiquinol-8  (cytosol)

27. MDH4, EC 1.1.5.4, 1.1.3.3
   L-Malate + Menaquinone6 => Oxaloacetate + Menaquinol6  (cytosol)

Genes: NC_011144_1_1098777_1097584, NC_011143_1_104221_106860, NC_011144_1_1323827_1326484, NC_011143_1_83157_81904, NC_011144_1_864980_863595, NC_011144_1_209080_210864, NC_011144_1_210980_211666